4-oxopentanoate degradation in an organism or community that the file does not name
Subsystem of R_bromii_L263 (cumbof/muODE), a genome-scale metabolic model of an organism or community that the file does not name. It holds 22 reactions and 3 genes.

1. Succinyl-CoA:acetyl-CoA C-acyltransferase, EC 2.3.1.16, 2.3.1.9
   CoA + 3-Oxoadipyl-CoA -> Acetyl-CoA + Succinyl-CoA  (cytosol)
   Genes: NZ_DS480316_1_36

2. Acetyl-CoA:acetyl-CoA C-acetyltransferase, EC 2.3.1.16, 2.3.1.9
   2 Acetyl-CoA <-> CoA + Acetoacetyl-CoA  (cytosol)
   Genes: NZ_DS480316_1_36

3. (S)-3-Hydroxybutanoyl-CoA:NADP+ oxidoreductase, EC 1.1.1.157
   2 H+ + NADPH + Acetoacetyl-CoA -> NADP + 3-Hydroxybutanoyl-CoA  (cytosol)
   Genes: NZ_DS480316_1_38

4. acetyl-CoA:propanoyl-CoA 2-C-acetyltransferase, EC 2.3.1.16, 2.3.1.9
   Acetyl-CoA + Propionyl-CoA <-> CoA + 2-Methylacetoacetyl-CoA  (cytosol)
   Genes: NZ_DS480316_1_36

5. butanoyl-CoA:acetyl-CoA C-butanoyltransferase, EC 2.3.1.16, 2.3.1.9
   Acetyl-CoA + Butyryl-CoA <-> CoA + 3-Oxohexanoyl-CoA  (cytosol)
   Genes: NZ_DS480316_1_36

6. Octanoyl-CoA:acetyl-CoA C-acyltransferase, EC 2.3.1.16, 2.3.1.9
   Acetyl-CoA + Octanoyl-CoA <-> CoA + 3-Oxodecanoyl-CoA  (cytosol)
   Genes: NZ_DS480316_1_36

7. myristoyl-CoA:acetylCoA C-myristoyltransferase, EC 2.3.1.16, 2.3.1.9
   Acetyl-CoA + Myristoyl-CoA <-> CoA + 3-Oxopalmitoyl-CoA  (cytosol)
   Genes: NZ_DS480316_1_36

8. Decanoyl-CoA:acetyl-CoA C-acyltransferase, EC 2.3.1.16, 2.3.1.9
   Acetyl-CoA + Decanoyl-CoA <-> CoA + 3-Oxododecanoyl-CoA  (cytosol)
   Genes: NZ_DS480316_1_36

9. Hexanoyl-CoA:acetyl-CoA C-acyltransferase, EC 2.3.1.16, 2.3.1.9
   Acetyl-CoA + Hexanoyl-CoA <-> CoA + 3-Oxooctanoyl-CoA  (cytosol)
   Genes: NZ_DS480316_1_36

10. rxn03796, EC 2.3.1.16, 2.3.1.9
   CoA + Benzoyl acetyl-CoA <-> H+ + Acetyl-CoA + Benzoyl-CoA  (cytosol)
   Genes: NZ_DS480316_1_36

11. Acyl-CoA:acetyl-CoA C-acyltransferase, EC 2.3.1.16, 2.3.1.9
   Acetyl-CoA + Acyl-CoA <-> CoA + 3-Oxoacyl-CoA  (cytosol)
   Genes: NZ_DS480316_1_36

12. Lauroyl-CoA:acetyl-CoA C-acyltransferase, EC 2.3.1.16, 2.3.1.9
   Acetyl-CoA + Lauroyl-CoA <-> CoA + 3-Oxotetradecanoyl-CoA  (cytosol)
   Genes: NZ_DS480316_1_36

13. rxn07681, EC 2.3.1.16, 2.3.1.9
   Acetyl-CoA + OPC6-CoA <-> CoA + 3-Oxo-OPC8-CoA  (cytosol)
   Genes: NZ_DS480316_1_36

14. rxn07685, EC 2.3.1.16, 2.3.1.9
   Acetyl-CoA + OPC4-CoA <-> CoA + 3-Oxo-OPC6-CoA  (cytosol)
   Genes: NZ_DS480316_1_36

15. rxn07689, EC 2.3.1.16, 2.3.1.9
   Acetyl-CoA + (+)-7-Isojasmonic acid CoA <-> CoA + 3-Oxo-OPC4-CoA  (cytosol)
   Genes: NZ_DS480316_1_36

16. rxn07727, EC 2.3.1.16, 2.3.1.9
   Acetyl-CoA + (4Z,7Z,10Z,13Z,16Z,19Z)-Docosahexaenoyl-CoA <-> CoA + (6Z,9Z,12Z,15Z,18Z,21Z)-3-Oxotetracosahexa-6,9,12,15,18,21-enoyl-CoA  (cytosol)
   Genes: NZ_DS480316_1_36

17. rxn07743, EC 2.3.1.16, 2.3.1.9
   Acetyl-CoA + (4Z,7Z,10Z,13Z,16Z)-Docosapentaenoyl-CoA <-> CoA + (6Z,9Z,12Z,15Z,18Z)-3-Oxotetracosapenta-6,9,12,15,18-enoyl-CoA  (cytosol)
   Genes: NZ_DS480316_1_36

18. 7-methyl-3-oxo-6-octenoyl-CoA:acetyl-CoA C-acyltransferase, EC 2.3.1.16, 2.3.1.9
   CoA + 7-Methyl-3-oxo-6-octenoyl-CoA <-> Acetyl-CoA + 5-Methylhex-4-enoyl-CoA  (cytosol)
   Genes: NZ_DS480316_1_36

19. 3-methylcrotonyl-CoA:acetyl-CoA C-acyltransferase, EC 2.3.1.16, 2.3.1.9
   CoA + 5-Methyl-3-oxo-4-hexenoyl-CoA <-> H+ + Acetyl-CoA + Dimethylacryloyl-CoA  (cytosol)
   Genes: NZ_DS480316_1_36

20. Butanoate:CoA ligase (AMP-forming), EC 6.2.1.2, 6.2.1.3
   ATP + CoA + Butyrate -> PPi + H+ + AMP + Butyryl-CoA  (cytosol)
   Genes: NZ_DS480320_1_31

21. acetyl-CoA C-acyltransferase, putative / 3-ketoacyl-CoA thiolase, putative, EC 2.3.1.16, 2.3.1.9
   CoA + 3alpha,7alpha-Dihydroxy-5beta-24-oxocholestanoyl-CoA -> Propionyl-CoA + Chenodeoxyglycocholoyl-CoA  (cytosol)
   Genes: NZ_DS480316_1_36

22. 3-ketoacyl-CoA thiolase, EC 2.3.1.16, 2.3.1.9
   CoA + 3-Oxostearoyl-CoA -> H+ + Acetyl-CoA + Palmitoyl-CoA  (cytosol)
   Genes: NZ_DS480316_1_36